Tyrosine, Tryptophan, and Phenylalanine Metabolism in Porphyromonas somerae KA00683
Subsystem of EMBL GEMs Porphyromonas somerae KA00683, a genome-scale metabolic model of Porphyromonas somerae KA00683. It holds 12 reactions and 8 genes.
The model file names no subsystems; reactions are grouped by the subsystem or pathway that their identifiers have in BiGG, VMH, KEGG or MetaCyc, so a group may be only a fragment of its pathway.

- D-Erythrose 4-phosphate + H2O + Phosphoenolpyruvate → 2-Dehydro-3-deoxy-D-arabino-heptonate 7-phosphate + Phosphate in the cytosol. 3-deoxy-D-arabino-heptulosonate 7-phosphate synthetase (EC 2.5.1.54), encoded by WP_060935223.1.
- 2-Dehydro-3-deoxy-D-arabino-heptonate 7-phosphate → 3-Dehydroquinate + Phosphate in the cytosol. 3-dehydroquinate synthase (EC 4.2.3.4), encoded by WP_060936088.1 or WP_060936204.1.
- 3-Dehydroquinate → 3-Dehydroshikimate + H2O in the cytosol. 3-dehydroquinate dehydratase, irreversible (EC 4.2.1.10), encoded by WP_060934999.1 or WP_060936088.1.
- 3-Dehydroshikimate + H+ + NADPH ⇌ NADP+ + Shikimate in the cytosol. Shikimate dehydrogenase (EC 1.1.1.282), encoded by WP_060936088.1 or WP_060936114.1.
- ATP + Shikimate → ADP + H+ + Shikimate 5-phosphate in the cytosol. Shikimate kinase (EC 2.7.1.71), encoded by WP_060935627.1 or WP_060936088.1.
- Phosphoenolpyruvate + Shikimate 5-phosphate ⇌ 5-O-(1-Carboxyvinyl)-3-phosphoshikimate + Phosphate in the cytosol. 3-phosphoshikimate 1-carboxyvinyltransferase (EC 2.5.1.19), encoded by WP_060936088.1.
- 5-O-(1-Carboxyvinyl)-3-phosphoshikimate → Chorismate + Phosphate in the cytosol. Chorismate synthase (EC 4.2.3.5), encoded by WP_060935339.1.
- Chorismate → Prephenate in the cytosol. Chorismate mutase (EC 5.4.99.5), encoded by WP_060935223.1.
- NAD+ + Prephenate → 3-(4-Hydroxyphenyl)pyruvate + CO2 + NADH in the cytosol. Prephenate dehydrogenase (EC 1.3.1.12), no gene assigned.
- 2-Oxoglutarate + L-Tyrosine ⇌ 3-(4-Hydroxyphenyl)pyruvate + L-Glutamate in the cytosol. Tyrosine transaminase (EC 2.6.1.1, 2.6.1.5, 2.6.1.57), encoded by WP_060936017.1.
- 2-Oxoglutarate + L-Phenylalanine ⇌ L-Glutamate + Phenylpyruvate in the cytosol. Phenylalanine transaminase (EC 2.6.1.9), encoded by WP_060936017.1.
- H+ + Prephenate → CO2 + H2O + Phenylpyruvate in the cytosol. Prephenate dehydratase (EC 4.2.1.91), no gene assigned.